One subsystem of The Consensus Genome-Scale Metabolic Model of Yeast (hongzhonglu/digital_cell_course), a genome-scale metabolic model of Saccharomyces cerevisiae S288C: 25 reactions and 27 genes.

1. Asparaginyl-tRNA synthetase, EC 6.1.1.22
   ATP + L-asparagine + tRNA(Asn) -> AMP + Asn-tRNA(Asn) + diphosphate  (cytoplasm)
   Genes: DED81 [YHR019C]
   Evidence: PMID 9605503

2. Aspartyl-tRNA synthetase, EC 6.1.1.12
   ATP + L-aspartate + tRNA(Asp) -> AMP + Asp-tRNA(Asp) + diphosphate  (cytoplasm)
   Genes: DPS1 [YLL018C]
   Evidence: PMID 3902099

3. cysteinyl-tRNA synthetase, EC 6.1.1.16
   ATP + L-cysteine + tRNA(Cys) -> AMP + Cys-tRNA(Cys) + diphosphate  (cytoplasm)
   Genes: CRS1 [YNL247W]
   Evidence: PMID 9523015

4. glutaminyl-tRNA synthetase, EC 6.1.1.18
   ATP + L-glutamine + tRNA(Gln) -> AMP + diphosphate + Gln-tRNA(Gln)  (cytoplasm)
   Genes: GLN4 [YOR168W]
   Evidence: PMID 2991203

5. glutamyl-tRNA synthetase, EC 6.1.1.17
   ATP + L-glutamate + tRNA(Glu) -> AMP + diphosphate + Glu-tRNA(Glu)  (cytoplasm)
   Genes: GUS1 [YGL245W]

6. histidyl-tRNA synthetase, EC 6.1.1.21
   ATP + L-histidine + tRNA(His) -> AMP + diphosphate + His-tRNA(His)  (cytoplasm)
   Genes: HTS1 [YPR033C]
   Evidence: PMID 1459448

7. isoleucyl-tRNA synthetase, EC 6.1.1.5
   ATP + L-isoleucine + tRNA(Ile) -> AMP + diphosphate + Ile-tRNA(Ile)  (cytoplasm)
   Genes: ILS1 [YBL076C]
   Evidence: PMID 7619074

8. leucyl-tRNA synthetase, EC 6.1.1.4
   ATP + L-leucine + tRNA(Leu) -> AMP + diphosphate + Leu-tRNA(Leu)  (cytoplasm)
   Genes: CDC60 [YPL160W]
   Evidence: PMID 9742237

9. lysyl-tRNA synthetase, EC 6.1.1.6
   ATP + L-lysine + tRNA(Lys) -> AMP + diphosphate + Lys-tRNA(Lys)  (cytoplasm)
   Genes: KRS1 [YDR037W]
   Evidence: PMID 2903861

10. lysyl-tRNA synthetase, EC 6.1.1.6
   ATP + L-lysine + tRNA(Lys) -> AMP + diphosphate + Lys-tRNA(Lys)  (mitochondrion)
   Genes: MSK1 [YNL073W]
   Evidence: PMID 2016746

11. methionyl-tRNA synthetase, EC 6.1.1.10
   ATP + L-methionine + tRNA(Met) -> AMP + diphosphate + Met-tRNA(Met)  (cytoplasm)
   Genes: MES1 [YGR264C]
   Evidence: PMID 6304034

12. phenylalanyl-tRNA synthetase, EC 6.1.1.20
   ATP + L-phenylalanine + tRNA(Phe) -> AMP + diphosphate + Phe-tRNA(Phe)  (cytoplasm)
   Genes: FRS2 [YFL022C] and FRS1 [YLR060W]
   Evidence: PMID 3049607

13. prolyl-tRNA synthetase, EC 6.1.1.15
   ATP + L-proline + tRNA(Pro) -> AMP + diphosphate + Pro-tRNA(Pro)  (cytoplasm)
   Genes: YHR020W
   Note: model.S(601,719) curated (PR #222)

14. seryl-tRNA synthetase, EC 6.1.1.11
   ATP + L-serine + tRNA(Ser) -> AMP + diphosphate + Ser-tRNA(Ser)  (cytoplasm)
   Genes: SES1 [YDR023W] or DIA4 [YHR011W]
   Evidence: PMID 3031581

15. threonyl-tRNA synthetase, EC 6.1.1.3
   ATP + L-threonine + tRNA(Thr) -> AMP + diphosphate + Thr-tRNA(Thr)  (cytoplasm)
   Genes: THS1 [YIL078W]
   Evidence: PMID 2995918

16. threonyl-tRNA synthetase, EC 6.1.1.3
   ATP + L-threonine + tRNA(Thr) -> AMP + diphosphate + Thr-tRNA(Thr)  (mitochondrion)
   Genes: MST1 [YKL194C]
   Evidence: PMID 2999113

17. tryptophanyl-tRNA synthetase, EC 6.1.1.2
   ATP + L-tryptophan + tRNA(Trp) -> AMP + diphosphate + Trp-tRNA(Trp)  (cytoplasm)
   Genes: WRS1 [YOL097C]
   Evidence: PMID 9046085

18. valyl-tRNA synthetase, EC 6.1.1.9
   ATP + L-valine + tRNA(Val) -> AMP + diphosphate + Val-tRNA(Val)  (cytoplasm)
   Genes: VAS1 [YGR094W]
   Evidence: PMID 3294828

19. D-aminoacyl-tRNA deacylase (DTD) (EC 3.1.1.96) (D-tyrosyl-tRNA(Tyr) deacylase) (Gly-tRNA(Ala) deacylase) (EC 3.1.1.-)
   H2O + Glycyl-tRNA(Ala) <-> H+ + L-glycine + tRNA(Ala)  (cytoplasm)
   Genes: DTD1 [YDL219W]
   Note: added after new annotation (PR #142) | model.S(601,3584) curated (PR #222)

20. glycyl-tRNA synthetase, EC 6.1.1.14
   ATP + L-glycine + tRNA(Gly) -> AMP + diphosphate + Gly-tRNA(Gly)  (cytoplasm)
   Genes: GRS1 [YBR121C] or GRS2 [YPR081C]
   Evidence: PMID 10874035

21. alanyl-tRNA synthetase, EC 6.1.1.7
   ATP + L-alanine + tRNA(Ala) -> Ala-tRNA(Ala) + AMP + diphosphate  (cytoplasm)
   Genes: ALA1 [YOR335C]
   Evidence: PMID 7761427

22. D-aminoacyl-tRNA deacylase (DTD) (EC 3.1.1.96) (D-tyrosyl-tRNA(Tyr) deacylase) (Gly-tRNA(Ala) deacylase) (EC 3.1.1.-)
   H2O + D-tyrosyl-tRNA(Tyr) <-> H+ + tRNA(Tyr) + D-tyrosine  (cytoplasm)
   Genes: DTD1 [YDL219W]
   Note: added after new annotation (PR #142)

23. tyrosyl-tRNA synthetase, EC 6.1.1.1
   ATP + L-tyrosine + tRNA(Tyr) -> AMP + diphosphate + Tyr-tRNA(Tyr)  (cytoplasm)
   Genes: TYS1 [YGR185C]
   Evidence: PMID 8509419

24. arginyl-tRNA synthetase, EC 6.1.1.19
   ATP + L-arginine + tRNA(Arg) -> AMP + Arg-tRNA(Arg) + diphosphate  (cytoplasm)
   Genes: YDR341C

25. L-arginyl-tRNA(Arg):protein arginyltransferase, EC 2.3.2.8
   Arg-tRNA(Arg) + generic protein <-> H+ + tRNA(Arg) + L-Arginyl-protein  (cytoplasm)
   Genes: ATE1 [YGL017W]
   Note: added after new annotation (PR #142)

Genes: ALA1, YDR341C, DED81, DPS1, CRS1, GLN4, GUS1, GRS1, GRS2, HTS1, ILS1, CDC60, KRS1, MSK1, MES1, FRS2, FRS1, YHR020W, SES1, DIA4, THS1, MST1, WRS1, TYS1, VAS1, DTD1, ATE1

Subsystem: tRNA metabolism